Cardiolipin Biosynthesis CL(i-12:0/i-16:0/a-13:0/i-15:0)[rac] (SMP0514745)

Organism: Mus musculus
Category: Metabolite Pathway / Metabolic

Summary
Cardiolipin (CL) is an important component of the inner mitochondrial membrane where it constitutes about 20% of the total lipid composition. It is essential for the optimal function of numerous enzymes that are involved in mitochondrial energy metabolism (Wikipedia). Cardiolipin biosynthesis occurs mainly in the mitochondria, but there also exists an alternative synthesis route for CDP-diacylglycerol that takes place in the endoplasmic reticulum. This second route may supplement this pathway. All membrane-localized enzymes are coloured dark green in the image. First, dihydroxyacetone phosphate (or glycerone phosphate) from glycolysis is used by the cytosolic enzyme glycerol-3-phosphate dehydrogenase [NAD(+)] to synthesize sn-glycerol 3-phosphate. Second, the mitochondrial outer membrane enzyme glycerol-3-phosphate acyltransferase esterifies an acyl-group to the sn-1 position of sn-glycerol 3-phosphate to form 1-acyl-sn-glycerol 3-phosphate (lysophosphatidic acid or LPA). Third, the enzyme 1-acyl-sn-glycerol-3-phosphate acyltransferase converts LPA into phosphatidic acid (PA or 1,2-diacyl-sn-glycerol 3-phosphate) by esterifying an acyl-group to the sn-2 position of the glycerol backbone. PA is then transferred to the inner mitochondrial membrane to continue cardiolipin synthesis. Fourth, magnesium-dependent phosphatidate cytidylyltransferase catalyzes the conversion of PA into CDP-diacylglycerol. Fifth, CDP-diacylglycerol--glycerol-3-phosphate 3-phosphatidyltransferase synthesizes phosphatidylglycerophosphate (PGP). Sixth, phosphatidylglycerophosphatase and protein-tyrosine phosphatase dephosphorylates PGP to form phosphatidylglycerol (PG). Last, cardiolipin synthase catalyzes the synthesis of cardiolipin by transferring a phosphatidyl group from a second CDP-diacylglycerol to PG. It requires a divalent metal cation cofactor.

References
PMID 3027100, PMID 3755721, PMID 3015943, PMID 1721057, PMID 16682971, PMID 16141072